One subsystem of AGORA2 Bacillus sp B jedd, a genome-scale metabolic model of Bacillus sp B jedd, version 2.01: 16 reactions and 14 genes.

1. aconitase (half-reaction A, Citrate hydro-lyase), EC 4.2.1.3
   Citrate <=> cis-Aconitate + H2O  (cytosol)
   Genes: BN1002_RS10790
   MetaNetX MNXR443

2. aconitase (half-reaction B, Isocitrate hydro-lyase), EC 4.2.1.3
   cis-Aconitate + H2O <=> Isocitrate  (cytosol)
   Genes: BN1002_RS10790
   MetaNetX MNXR30609

3. Oxaloacetate synthase, reversible, EC 2.3.3.1, 2.3.3.3, 4.1.3.7
   Citrate + CoA + H+ <=> Acetyl-CoA + H2O + Oxaloacetate  (cytosol)
   Genes: BN1002_RS14635
   MetaNetX MNXR1298

4. Malate Dehydrogenase, EC 1.1.1.299, 1.1.1.37
   L-malate + NAD+ <=> H+ + NADH + Oxaloacetate  (cytosol)
   Genes: BN1002_RS14625
   Rhea 21435; KEGG R00342; MetaNetX MNXR101439

5. phosphoenolpyruvate carboxykinase, EC 4.1.1.49
   ATP + Oxaloacetate => ADP + CO2 + Phosphoenolpyruvate  (cytosol)
   Genes: BN1002_RS15140

6. succinate dehyrdogenase, EC 1.3.99.1
   FADH2 + Ubiquinone-8 <=> FAD + Ubiquinol-8  (cytosol)
   Genes: BN1002_RS14405
   MetaNetX MNXR84240

7. fumarate reductase, EC 1.3.99.1
   Fumarate + Menaquinol 8 => Menaquinone 8 + Succinate  (cytosol)
   Genes: BN1002_RS14405 and BN1002_RS06475
   MetaNetX MNXR26704

8. Malate dehydrogenase (menaquinone 8 as acceptor), EC 1.1.5.4
   L-malate + Menaquinone 8 => Menaquinol 8 + Oxaloacetate  (cytosol)
   Genes: BN1002_RS20715
   MetaNetX MNXR26688

9. succinate dehydrogenase, EC 1.3.5.2
   FAD + Succinate <=> FADH2 + Fumarate  (cytosol)
   Genes: BN1002_RS14405 or BN1002_RS06475
   MetaNetX MNXR82874

10. fumarate reductase, EC 1.3.99.1
   2-Demethylmenaquinol 8 + Fumarate => 2-Demethylmenaquinone 8 + Succinate  (cytosol)
   Genes: BN1002_RS06475 and BN1002_RS14405
   MetaNetX MNXR69006

11. succinate dehydrogenase (irreversible), EC 1.3.5.2
   Ubiquinone-8 + Succinate => Fumarate + Ubiquinol-8  (cytosol)
   Genes: (BN1002_RS06475 and BN1002_RS14405) or BN1002_RS14395 or BN1002_RS14400
   MetaNetX MNXR69008

12. fumarate reductase, EC 1.3.99.1
   Fumarate + Ubiquinol-8 => Ubiquinone-8 + Succinate  (cytosol)

13. succinyl-CoA synthetase (ADP-forming), EC 6.2.1.5
   ATP + CoA + Succinate <=> ADP + phosphate + Succinyl-CoA  (cytosol)
   Genes: (BN1002_RS23120 or BN1002_RS07975) and BN1002_RS07980
   MetaNetX MNXR4958

14. Fumarase, EC 4.2.1.2
   Fumarate + H2O <=> L-malate  (cytosol)
   Genes: BN1002_RS02310 or BN1002_RS22180
   Rhea 12463; KEGG R01082; MetaNetX MNXR99705

15. (S)-Malate:FAD oxidoreductase, irreversible
   FAD + L-malate => FADH2 + Oxaloacetate  (cytosol)
   Genes: BN1002_RS20715

16. Malate dehydrogenase (ubiquinone 8 as acceptor), EC 1.1.5.4
   L-malate + Ubiquinone-8 => Oxaloacetate + Ubiquinol-8  (cytosol)
   Genes: BN1002_RS20715
   MetaNetX MNXR69427

Subsystem: Citric acid cycle